Cardiolipin Biosynthesis CL(20:3(11Z,14Z,17Z)/20:3(11Z,14Z,17Z)/20:3(11Z,14Z,17Z)/18:0) (SMP0248693)

Organism: Homo sapiens
Category: Metabolite Pathway / Metabolic

Summary
Cardiolipin (CL) is an important component of the inner mitochondrial membrane where it constitutes about 20% of the total lipid composition. It is essential for the optimal function of numerous enzymes that are involved in mitochondrial energy metabolism (Wikipedia). Cardiolipin biosynthesis occurs mainly in the mitochondria, but there also exists an alternative synthesis route for CDP-diacylglycerol that takes place in the endoplasmic reticulum. This second route may supplement this pathway. All membrane-localized enzymes are coloured dark green in the image. First, dihydroxyacetone phosphate (or glycerone phosphate) from glycolysis is used by the cytosolic enzyme glycerol-3-phosphate dehydrogenase [NAD(+)] to synthesize sn-glycerol 3-phosphate. Second, the mitochondrial outer membrane enzyme glycerol-3-phosphate acyltransferase esterifies an acyl-group to the sn-1 position of sn-glycerol 3-phosphate to form 1-acyl-sn-glycerol 3-phosphate (lysophosphatidic acid or LPA). Third, the enzyme 1-acyl-sn-glycerol-3-phosphate acyltransferase converts LPA into phosphatidic acid (PA or 1,2-diacyl-sn-glycerol 3-phosphate) by esterifying an acyl-group to the sn-2 position of the glycerol backbone. PA is then transferred to the inner mitochondrial membrane to continue cardiolipin synthesis. Fourth, magnesium-dependent phosphatidate cytidylyltransferase catalyzes the conversion of PA into CDP-diacylglycerol. Fifth, CDP-diacylglycerol--glycerol-3-phosphate 3-phosphatidyltransferase synthesizes phosphatidylglycerophosphate (PGP). Sixth, phosphatidylglycerophosphatase and protein-tyrosine phosphatase dephosphorylates PGP to form phosphatidylglycerol (PG). Last, cardiolipin synthase catalyzes the synthesis of cardiolipin by transferring a phosphatidyl group from a second CDP-diacylglycerol to PG. It requires a divalent metal cation cofactor.

Reactions among these elements
1. Dihydroxyacetone phosphate + NADH => Glycerol 3-phosphate + NAD; enzyme: Glycerol-3-phosphate dehydrogenase [NAD(+)], cytoplasmic (GPD1)

Proteins
Glycerol-3-phosphate dehydrogenase [NAD(+)], cytoplasmic (GPD1, P21695); 1-Acyl-sn-glycerol-3-phosphate acyltransferase epsilon (AGPAT5, Q9NUQ2); Phosphatidate cytidylyltransferase 2 (CDS2, O95674); CDP-diacylglycerol--glycerol-3-phosphate 3-phosphatidyltransferase, mitochondrial (PGS1, Q32NB8); Phosphatidylglycerophosphatase and protein-tyrosine phosphatase 1 (PTPMT1, Q8WUK0); Cardiolipin synthase (CRLS1, Q9UJA2); Glycerol-3-phosphate acyltransferase

Genes in the diagram
GPAM

Metabolites
Coenzyme A; Cytidine monophosphate; Cytidine triphosphate; Dihydroxyacetone phosphate; Eicosatrienoyl-CoA; Glycerol 3-phosphate; Hydrogen Ion; NAD; NADH; PG(16:0/16:0); Phosphate; Pyrophosphate; Water

References
PMID 16678169, PMID 21173190, PMID 22409430, PMID 16460752, PMID 24549054, PMID 7772607, PMID 14702039, PMID 17974005